# Purine metabolism - Candidatus Pantoea carbekii
KEGG pathway hhs00230
Organism: Candidatus Pantoea carbekii (Prokaryotes > Bacteria > Enterobacteria > Pantoea)
Projected from a reference pathway through KEGG orthologs, so not all of it need apply to this organism.
Class: Metabolism > Nucleotide metabolism

[Guanine ribonucleotide biosynthesis, IMP => GDP,GTP (module M00050, complete in this genome)]
(1) IMP => Xanthosine 5'-phosphate. IMP + NAD+ + H2O <=> Xanthosine 5'-phosphate + NADH + H+ (R01130, EC 1.1.1.205). Catalysed by IMP dehydrogenase: guaB (HHS_04020).
(2) Xanthosine 5'-phosphate => GMP. ATP + Xanthosine 5'-phosphate + Ammonia <=> AMP + Diphosphate + GMP (R01230, EC 6.3.5.2). Catalysed by GMP synthase (glutamine-hydrolysing): guaA (HHS_04010). Alternatively: ATP + Xanthosine 5'-phosphate + L-Glutamine + H2O <=> AMP + Diphosphate + GMP + L-Glutamate (R01231, EC 6.3.5.2). Catalysed by GMP synthase (glutamine-hydrolysing): guaA.
(3) GMP <=> GDP. ATP + GMP <=> ADP + GDP (R00332, EC 2.7.4.8). Catalysed by guanylate kinase: gmk (HHS_00790).
(4) GDP <=> GTP. ATP + GDP <=> ADP + GTP (R00330, EC 2.7.4.6). Catalysed by nucleoside-diphosphate kinase: ndk (HHS_04090).

[Adenine ribonucleotide biosynthesis, IMP => ADP,ATP (module M00049, complete in this genome)]
(1) IMP => N6-(1,2-Dicarboxyethyl)-AMP. GTP + IMP + L-Aspartate <=> GDP + Orthophosphate + N6-(1,2-Dicarboxyethyl)-AMP (R01135, EC 6.3.4.4). Catalysed by adenylosuccinate synthase: purA (HHS_02820).
(2) N6-(1,2-Dicarboxyethyl)-AMP => AMP. N6-(1,2-Dicarboxyethyl)-AMP <=> Fumarate + AMP (R01083, EC 4.3.2.2). Catalysed by adenylosuccinate lyase: purB (HHS_06710).
(3) AMP <=> ADP. ATP + AMP <=> 2 ADP (R00127, EC 2.7.4.3). Catalysed by adenylate kinase: HHS_07820.
(4) ADP <=> ATP. ATP + NDP <=> ADP + Nucleoside triphosphate (R00331, EC 2.7.4.6). Catalysed by nucleoside-diphosphate kinase: ndk.

[Deoxyribonucleotide biosynthesis, ADP/GDP/CDP/UDP => dATP/dGTP/dCTP/dUTP (module M00053, complete in this genome)]
(1) ADP => dADP. dADP + Thioredoxin disulfide + H2O <=> Thioredoxin + ADP (R02017, EC 1.17.4.1). Catalysed by ribonucleoside-diphosphate reductase alpha chain: nrdA (HHS_05570); ribonucleoside-diphosphate reductase beta chain: nrdB (HHS_05560).
(2) dADP <=> dATP. ATP + dADP <=> ADP + dATP (R01137, EC 2.7.4.6). Catalysed by nucleoside-diphosphate kinase: ndk.
(3) New starting compound: GDP => dGDP. dGDP + Thioredoxin disulfide + H2O <=> GDP + Thioredoxin (R02019, EC 1.17.4.1). Catalysed by ribonucleoside-diphosphate reductase alpha chain: nrdA; ribonucleoside-diphosphate reductase beta chain: nrdB.
(4) dGDP <=> dGTP. ATP + dGDP <=> ADP + dGTP (R01857, EC 2.7.4.6). Catalysed by nucleoside-diphosphate kinase: ndk.
(5) New starting compound: CDP => dCDP. dCDP + Thioredoxin disulfide + H2O <=> Thioredoxin + CDP (R02024, EC 1.17.4.1). Catalysed by ribonucleoside-diphosphate reductase alpha chain: nrdA; ribonucleoside-diphosphate reductase beta chain: nrdB.
(6) dCDP => dCTP. ATP + dCDP <=> ADP + dCTP (R02326, EC 2.7.4.6). Catalysed by nucleoside-diphosphate kinase: ndk.
(7) New starting compound: UDP => dUDP. dUDP + Thioredoxin disulfide + H2O <=> Thioredoxin + UDP (R02018, EC 1.17.4.1). Catalysed by ribonucleoside-diphosphate reductase alpha chain: nrdA; ribonucleoside-diphosphate reductase beta chain: nrdB.
(8) dUDP => dUTP. ATP + dUDP <=> ADP + dUTP (R02331, EC 2.7.4.6). Catalysed by nucleoside-diphosphate kinase: ndk.

[Further reactions]
  1-(5'-Phosphoribosyl)-5-amino-4-(N-succinocarboxamide)-imidazole <=> 1-(5'-Phosphoribosyl)-5-amino-4-imidazolecarboxamide. 1-(5'-Phosphoribosyl)-5-amino-4-(N-succinocarboxamide)-imidazole <=> Fumarate + 1-(5'-Phosphoribosyl)-5-amino-4-imidazolecarboxamide (R04559, EC 4.3.2.2). Catalysed by adenylosuccinate lyase: purB.
  1-(5'-Phosphoribosyl)-5-amino-4-imidazolecarboxamide => 1-(5'-Phosphoribosyl)-5-formamido-4-imidazolecarboxamide. 10-Formyltetrahydrofolate + 1-(5'-Phosphoribosyl)-5-amino-4-imidazolecarboxamide <=> Tetrahydrofolate + 1-(5'-Phosphoribosyl)-5-formamido-4-imidazolecarboxamide (R04560, EC 2.1.2.3). Catalysed by phosphoribosylaminoimidazolecarboxamide formyltransferase / IMP cyclohydrolase: purH (HHS_00700).
  1-(5'-Phosphoribosyl)-5-formamido-4-imidazolecarboxamide <=> IMP. IMP + H2O <=> 1-(5'-Phosphoribosyl)-5-formamido-4-imidazolecarboxamide (R01127, EC 3.5.4.10). Catalysed by phosphoribosylaminoimidazolecarboxamide formyltransferase / IMP cyclohydrolase: purH.
  Inosine <=> Hypoxanthine. Inosine + Orthophosphate <=> Hypoxanthine + alpha-D-Ribose 1-phosphate (R01863, EC 2.4.2.1). Catalysed by purine-nucleoside phosphorylase: deoD (HHS_03280).
  (S)-Allantoin <=> Allantoate. (S)-Allantoin + H2O <=> Allantoate (R02425, EC 3.5.2.5). Catalysed by allantoinase: HHS_08220.
  Guanosine <=> Guanine. Guanosine + Orthophosphate <=> Guanine + alpha-D-Ribose 1-phosphate (R02147, EC 2.4.2.1). Catalysed by purine-nucleoside phosphorylase: deoD.
  D-Ribose 5-phosphate => 5-Phospho-alpha-D-ribose 1-diphosphate. ATP + D-Ribose 5-phosphate <=> AMP + 5-Phospho-alpha-D-ribose 1-diphosphate (R01049, EC 2.7.6.1). Catalysed by ribose-phosphate pyrophosphokinase: prs (HHS_05850).
  Hypoxanthine => IMP. IMP + Diphosphate <=> Hypoxanthine + 5-Phospho-alpha-D-ribose 1-diphosphate (R01132, EC 2.4.2.8). Catalysed by hypoxanthine phosphoribosyltransferase: b0125 (HHS_04620).
  Adenine <=> Deoxyadenosine. Deoxyadenosine + Orthophosphate <=> Adenine + 2-Deoxy-D-ribose 1-phosphate (R02557, EC 2.4.2.1). Catalysed by purine-nucleoside phosphorylase: deoD.
  dAMP <=> dADP. ATP + dAMP <=> ADP + dADP (R01547, EC 2.7.4.3). Catalysed by adenylate kinase: HHS_07820.
  Deoxyinosine <=> Hypoxanthine. Deoxyinosine + Orthophosphate <=> Hypoxanthine + 2-Deoxy-D-ribose 1-phosphate (R02748, EC 2.4.2.1). Catalysed by purine-nucleoside phosphorylase: deoD.
  Adenosine <=> Adenine. Adenosine + Orthophosphate <=> Adenine + alpha-D-Ribose 1-phosphate (R01561, EC 2.4.2.1). Catalysed by purine-nucleoside phosphorylase: deoD.
  Xanthine => Xanthosine 5'-phosphate. Xanthosine 5'-phosphate + Diphosphate <=> Xanthine + 5-Phospho-alpha-D-ribose 1-diphosphate (R02142, EC 2.4.2.8). Catalysed by hypoxanthine phosphoribosyltransferase: b0125.
  Xanthosine <=> Xanthine. Xanthosine + Orthophosphate <=> Xanthine + alpha-D-Ribose 1-phosphate (R02297, EC 2.4.2.1). Catalysed by purine-nucleoside phosphorylase: deoD.
  (S)-Allantoin <=> (R)(-)-Allantoin (R03925, EC 5.1.99.3). Catalysed by allantoin racemase: hyuE (HHS_08230).
  Allantoate => (S)-Ureidoglycine. Allantoate + H2O <=> (S)-Ureidoglycine + Ammonia + CO2 (R02423, EC 3.5.3.9). Catalysed by allantoate deiminase: amaB (HHS_08160).
  Oxalureate => Oxamate + Carbamoyl phosphate. Carbamoyl phosphate + Oxamate <=> Orthophosphate + Oxalureate (R02937, EC 2.1.3.5). Catalysed by oxamate carbamoyltransferase: gatA (HHS_08200).
  Oxamate => Oxalate + Ammonia. Oxamate + H2O <=> Oxalate + Ammonia (R11617, EC 3.5.1.126). Catalysed by oxamate amidohydrolase: ggt (HHS_08180).
  (S)-Ureidoglycine => Glycine + Oxalureate. (S)-Ureidoglycine + Glyoxylate <=> Glycine + Oxalureate (R10908, EC 2.6.1.112). Catalysed by (S)-ureidoglycine---glyoxylate transaminase: HHS_08170.
  P1,P4-Bis(5'-adenosyl)tetraphosphate => ADP. P1,P4-Bis(5'-adenosyl)tetraphosphate + H2O <=> 2 ADP (R00125, EC 3.6.1.41). Catalysed by bis(5'-nucleosyl)-tetraphosphatase (symmetrical): apaH (HHS_04950).
  Guanine => GMP. GMP + Diphosphate <=> Guanine + 5-Phospho-alpha-D-ribose 1-diphosphate (R01229, EC 2.4.2.8). Catalysed by hypoxanthine phosphoribosyltransferase: b0125.
  dGMP <=> dGDP. ATP + dGMP <=> ADP + dGDP (R02090, EC 2.7.4.8). Catalysed by guanylate kinase: gmk.
  N6-Succino-2-amino-2'-deoxyadenylate => dZMP. N6-Succino-2-amino-2'-deoxyadenylate <=> dZMP + Fumarate (R12851, EC 4.3.2.2). Catalysed by adenylosuccinate lyase: purB.
  dZMP => dZDP. dZMP + ATP <=> dZDP + ADP (R12852, EC 2.7.4.8). Catalysed by guanylate kinase: gmk.
  dZDP => dZTP. dZDP + ATP <=> dZTP + ADP (R12853, EC 2.7.4.6). Catalysed by nucleoside-diphosphate kinase: ndk.
  Deoxyguanosine <=> Guanine. Deoxyguanosine + Orthophosphate <=> Guanine + 2-Deoxy-D-ribose 1-phosphate (R01969, EC 2.4.2.1). Catalysed by purine-nucleoside phosphorylase: deoD.
  GTP => Guanosine 3'-diphosphate 5'-triphosphate. ATP + GTP <=> AMP + Guanosine 3'-diphosphate 5'-triphosphate (R00429, EC 2.7.6.5). Catalysed by GTP pyrophosphokinase: HHS_01630; GTP diphosphokinase / guanosine-3',5'-bis(diphosphate) 3'-diphosphatase: spoT (HHS_00770).
  Guanosine 3',5'-bis(diphosphate) <=> GDP. Guanosine 3',5'-bis(diphosphate) + H2O <=> GDP + Diphosphate (R00336, EC 3.1.7.2). Catalysed by GTP diphosphokinase / guanosine-3',5'-bis(diphosphate) 3'-diphosphatase: spoT.
  IDP <=> ITP. ATP + IDP <=> ADP + ITP (R00722, EC 2.7.4.6). Catalysed by nucleoside-diphosphate kinase: ndk.
  ADP-ribose => D-Ribose 5-phosphate. ADP-ribose + H2O <=> AMP + D-Ribose 5-phosphate (R01054, EC 3.6.1.13, 3.6.1.-). Catalysed by ADP-ribose diphosphatase: nudF (HHS_03080).
  alpha-D-Ribose 1-phosphate <=> D-Ribose 5-phosphate (R01057, EC 5.4.2.2, 5.4.2.7). Catalysed by phosphoglucomutase: pgm (HHS_07590); phosphopentomutase: deoB (HHS_03270).
  dIDP <=> dITP. ATP + dIDP <=> ADP + dITP (R03530, EC 2.7.4.6). Catalysed by nucleoside-diphosphate kinase: ndk.
  Sulfate => Adenylyl sulfate. ATP + Sulfate <=> Diphosphate + Adenylyl sulfate (R00529, EC 2.7.7.4). Catalysed by sulfate adenylyltransferase subunit 1: cysN (HHS_01730); sulfate adenylyltransferase subunit 2: cysD (HHS_01720).
  Adenylyl sulfate => 3'-Phosphoadenylyl sulfate. ATP + Adenylyl sulfate <=> ADP + 3'-Phosphoadenylyl sulfate (R00509, EC 2.7.1.25). Catalysed by adenylylsulfate kinase: cysC (HHS_01740).

[Modules complete in this genome]
  Adenine ribonucleotide biosynthesis, IMP => ADP,ATP (M00049)
  Guanine ribonucleotide biosynthesis, IMP => GDP,GTP (M00050)
  Deoxyribonucleotide biosynthesis, ADP/GDP/CDP/UDP => dATP/dGTP/dCTP/dUTP (M00053)
  PRPP biosynthesis, ribose-5P => PRPP (M00005)
